One subsystem of 90062.4 (emmamglass/PATHGENN), a genome-scale metabolic model of Leptospira interrogans serovar Icterohaemorrhagiae: 11 reactions and 12 genes.
The model file names no subsystems; reactions are grouped by the subsystem or pathway that their identifiers have in BiGG, VMH, KEGG or MetaCyc, so a group may be only a fragment of its pathway.
The model names genes by KEGG entries, such as xce:Xcel_2419. These are probably homologs, not this organism's own genes.

1. ATP:alpha-maltose 1-phosphotransferase, EC 2.7.1.175
   ATP + Maltose <-> ADP + 4-O-alpha-D-glucopyranosyl-1-O-phosphonato-alpha-D-glucopyranose + H+  (cytosol)
   Genes: xce:Xcel_2419

2. 1,4-alpha-D-Glucan:orthophosphate alpha-D-glucosyltransferase, EC 2.4.1.1
   Glucose-1-phosphate + Amylose <-> Phosphate + Starch  (cytosol)
   Genes: mhi:Mhar_1198 or let:O77CONTIG1_04657

3. Isomaltose 6-alpha-D-glucanohydrolase, EC 3.2.1.10
   Brachiose + H2O <-> beta-D-Glucose + ALPHA-D-GLUCOSE  (cytosol)
   Genes: lil:LA_1466

4. Cellobiose Glucohydrolase, EC 3.2.1.21
   CELB + H2O <-> 2 beta-D-Glucose  (cytosol)
   Genes: lxy:O159_27230

5. maltose glucohydrolase, EC 3.2.1.20
   H2O + Maltose <-> 2 ALPHA-D-GLUCOSE  (cytosol)
   Genes: dco:SAMEA4475696_1400

6. R06088, EC 3.2.1.20, 3.2.1.26, 3.2.1.48
   H2O + Sucrose <-> ALPHA-D-GLUCOSE + FRUCTOSE  (cytosol)
   Genes: dco:SAMEA4475696_1400 or lil:LA_2944

7. Hexokinase, EC 2.7.1.1, 2.7.1.4
   FRUCTOSE + ATP <-> ADP + H+ + 6-O-phosphonato-beta-D-fructofuranose  (cytosol)
   Genes: bme:BMEI1779

8. Ctp:Alpha-D-Glucose-1-Phosphate Cytidylyltransferase, EC 2.7.7.33
   CTP + Glucose-1-phosphate <-> CDP-glucose + PPi  (cytosol)
   Genes: lil:LA_1631

9. D-Glucoside glucohydrolase, EC 3.2.1.21
   D-Glucoside + H2O <-> ROH + D-Glucose  (cytosol)
   Genes: lxy:O159_27230

10. Udp-Glucuronate Decarboxylase, EC 4.1.1.35
   H+ + UDPglucuronate -> UDP-xylose + CO2  (cytosol)
   Genes: ras:RAS_p070 or lil:LA_0051

11. UDP glucuronic epimerase, EC 5.1.3.6
   UDPglucuronate <-> UDPgalacturonate  (cytosol)
   Genes: deo:CAY53_10930

Genes: xce:Xcel_2419, mhi:Mhar_1198, let:O77CONTIG1_04657, lil:LA_1466, bme:BMEI1779, lil:LA_1631, lxy:O159_27230, ras:RAS_p070, lil:LA_0051, dco:SAMEA4475696_1400, lil:LA_2944, deo:CAY53_10930

Subsystem: Starch and sucrose metabolism